Biosynthesis of cofactors - Flavobacterium sp. WV_118_3
KEGG pathway flr01240
Organism: Flavobacterium sp. WV_118_3 (Prokaryotes > Bacteria > Bacteroidota > Flavobacterium)
Derived from the reference map by orthology, which does not show that the pathway is active here.
Only part of this genome's gene assignments is listed here.
Class: Pathway map

[Heme biosynthesis, plants and bacteria, glutamate => heme (module M00121, complete in this genome)]
1) L-Glutamate => L-Glutamyl-tRNA(Glu). tRNA(Glu) + L-Glutamate + ATP <=> L-Glutamyl-tRNA(Glu) + Diphosphate + AMP (R05578, EC 6.1.1.17). Catalysed by glutamyl-tRNA synthetase: gltX (ABFU83_15325).
2) L-Glutamyl-tRNA(Glu) => (S)-4-Amino-5-oxopentanoate. L-Glutamyl-tRNA(Glu) + NADPH + H+ <=> (S)-4-Amino-5-oxopentanoate + tRNA(Glu) + NADP+ (R04109, EC 1.2.1.70). Catalysed by glutamyl-tRNA reductase: hemA (ABFU83_14560).
3) (S)-4-Amino-5-oxopentanoate => 5-Aminolevulinate. 5-Aminolevulinate <=> (S)-4-Amino-5-oxopentanoate (R02272, EC 5.4.3.8). Catalysed by glutamate-1-semialdehyde 2,1-aminomutase: hemL (ABFU83_11860).
4) 5-Aminolevulinate => Porphobilinogen. 2 5-Aminolevulinate <=> Porphobilinogen + 2 H2O (R00036, EC 4.2.1.24). Catalysed by porphobilinogen synthase: hemB (ABFU83_14825).
5) Porphobilinogen => Hydroxymethylbilane. 4 Porphobilinogen + H2O <=> Hydroxymethylbilane + 4 Ammonia (R00084, EC 2.5.1.61). Catalysed by hydroxymethylbilane synthase: hemC (ABFU83_14565).
6) Hydroxymethylbilane => Uroporphyrinogen III. Reaction R03165.
7) Uroporphyrinogen III => Coproporphyrinogen III. Uroporphyrinogen III <=> Coproporphyrinogen III + 4 CO2 (R03197, EC 4.1.1.37). Catalysed by uroporphyrinogen decarboxylase: hemE (ABFU83_14580).
8) Coproporphyrinogen III => Protoporphyrinogen IX. Coproporphyrinogen III + Oxygen <=> Protoporphyrinogen IX + 2 CO2 + 2 H2O (R03220, EC 1.3.3.3). Catalysed by coproporphyrinogen III oxidase: hemF (ABFU83_14590). Alternatively: Coproporphyrinogen III + 2 S-Adenosyl-L-methionine <=> Protoporphyrinogen IX + 2 CO2 + 2 L-Methionine + 2 5'-Deoxyadenosine (R06895, EC 1.3.98.3). Catalysed by oxygen-independent coproporphyrinogen III oxidase: hemN (ABFU83_05020).
9) Protoporphyrinogen IX => Protoporphyrin. Reaction R03222 or R09489 or R12605.
10) Protoporphyrin => Heme. Protoporphyrin + Fe2+ <=> Heme + 2 H+ (R00310, EC 4.98.1.1). Catalysed by protoporphyrin/coproporphyrin ferrochelatase: hemH (ABFU83_14550).

[NAD biosynthesis, aspartate => quinolinate => NAD (module M00115, complete in this genome)]
1) L-Aspartate => Iminoaspartate. L-Aspartate + Oxygen <=> Iminoaspartate + Hydrogen peroxide (R00481, EC 1.4.3.16). Catalysed by L-aspartate oxidase: nadB (ABFU83_03290).
2) Iminoaspartate => Quinolinate. Quinolinate + 2 H2O + Orthophosphate <=> Iminoaspartate + Glycerone phosphate (R04292, EC 2.5.1.72). Catalysed by quinolinate synthase: nadA (ABFU83_03295).
3) Quinolinate => Nicotinate D-ribonucleotide. Nicotinate D-ribonucleotide + Diphosphate + CO2 <=> Quinolinate + 5-Phospho-alpha-D-ribose 1-diphosphate (R03348, EC 2.4.2.19). Catalysed by nicotinate-nucleotide pyrophosphorylase (carboxylating): nadC (ABFU83_10310).
4) Nicotinate D-ribonucleotide => Deamino-NAD+. ATP + Nicotinate D-ribonucleotide <=> Diphosphate + Deamino-NAD+ (R03005, EC 2.7.7.18). Catalysed by nicotinate-nucleotide adenylyltransferase: nadD (ABFU83_15700).
5) Deamino-NAD+ => NAD+. ATP + Deamino-NAD+ + Ammonia <=> AMP + Diphosphate + NAD+ (R00189, EC 6.3.1.5). Catalysed by NAD+ synthase: nadE (ABFU83_12490).

[Pantothenate biosynthesis, valine/L-aspartate => pantothenate (module M00119, complete in this genome)]
1) L-Valine <=> 3-Methyl-2-oxobutanoic acid. L-Valine + 2-Oxoglutarate <=> 3-Methyl-2-oxobutanoic acid + L-Glutamate (R01214, EC 2.6.1.42). Catalysed by branched-chain amino acid aminotransferase: ABFU83_07915, ABFU83_11225.
2) 3-Methyl-2-oxobutanoic acid => 2-Dehydropantoate. 5,10-Methylenetetrahydrofolate + 3-Methyl-2-oxobutanoic acid + H2O <=> Tetrahydrofolate + 2-Dehydropantoate (R01226, EC 2.1.2.11). Catalysed by 3-methyl-2-oxobutanoate hydroxymethyltransferase: panB (ABFU83_07645).
3) 2-Dehydropantoate => (R)-Pantoate. Reaction R02472.
4) New starting compound: L-Aspartate => beta-Alanine. L-Aspartate <=> beta-Alanine + CO2 (R00489, EC 4.1.1.11). Catalysed by aspartate 1-decarboxylase: panD (ABFU83_16055).
5) (R)-Pantoate + beta-Alanine => Pantothenate. ATP + (R)-Pantoate + beta-Alanine <=> AMP + Diphosphate + Pantothenate (R02473, EC 6.3.2.1). Catalysed by pantoate--beta-alanine ligase: panC (ABFU83_16060).

[Lipoic acid biosynthesis, plants and bacteria, octanoyl-ACP => dihydrolipoyl-E2/H (module M00881, complete in this genome)]
1) Octanoyl-[acp] => [Lipoyl-carrier protein E2]-N6-octanoyl-L-lysine. Octanoyl-[acp] + Lipoyl-carrier protein E2 <=> [Lipoyl-carrier protein E2]-N6-octanoyl-L-lysine + Acyl-carrier protein (R12427, EC 2.3.1.181). Catalysed by lipoyl(octanoyl) transferase: lipB (ABFU83_11810).
2) [Lipoyl-carrier protein E2]-N6-octanoyl-L-lysine => Enzyme N6-(dihydrolipoyl)lysine. [Lipoyl-carrier protein E2]-N6-octanoyl-L-lysine + [Fe-S] cluster scaffold protein carrying a [4Fe-4S]2+ cluster + 2 S-Adenosyl-L-methionine + 2 Reduced [2Fe-2S] ferredoxin + 8 H+ <=> Enzyme N6-(dihydrolipoyl)lysine + [Fe-S] cluster scaffold protein + 2 Hydrogen sulfide + 4 Fe2+ + 2 L-Methionine + 2 5'-Deoxyadenosine + 2 Oxidized [2Fe-2S] ferredoxin (R12423, EC 2.8.1.8). Catalysed by lipoyl synthase: lipA (ABFU83_01820).
3) From the substrate of step 1: Octanoyl-[acp] => [Glycine cleavage system H]-N6-octanoyl-L-lysine. Octanoyl-[acp] + Glycine cleavage system H <=> [Glycine cleavage system H]-N6-octanoyl-L-lysine + Acyl-carrier protein (R12428, EC 2.3.1.181). Catalysed by lipoyl(octanoyl) transferase: lipB.
4) [Glycine cleavage system H]-N6-octanoyl-L-lysine => Dihydrolipoylprotein. [Glycine cleavage system H]-N6-octanoyl-L-lysine + [Fe-S] cluster scaffold protein carrying a [4Fe-4S]2+ cluster + 2 S-Adenosyl-L-methionine + 2 Reduced [2Fe-2S] ferredoxin + 8 H+ <=> Dihydrolipoylprotein + [Fe-S] cluster scaffold protein + 2 Hydrogen sulfide + 4 Fe2+ + 2 L-Methionine + 2 5'-Deoxyadenosine + 2 Oxidized [2Fe-2S] ferredoxin (R12424, EC 2.8.1.8). Catalysed by lipoyl synthase: lipA.

[Biotin biosynthesis, pimeloyl-ACP/CoA => biotin (module M00123, complete in this genome)]
1) Pimeloyl-[acyl-carrier protein] => 8-Amino-7-oxononanoate. Reaction R10124.
2) New starting compound: Pimeloyl-CoA => 8-Amino-7-oxononanoate. Reaction R03210.
3) 8-Amino-7-oxononanoate => 7,8-Diaminononanoate. S-Adenosyl-L-methionine + 8-Amino-7-oxononanoate <=> S-Adenosyl-4-methylthio-2-oxobutanoate + 7,8-Diaminononanoate (R03231, EC 2.6.1.62). Catalysed by adenosylmethionine---8-amino-7-oxononanoate aminotransferase: bioA (ABFU83_16115).
4) 7,8-Diaminononanoate => Dethiobiotin. ATP + 7,8-Diaminononanoate + CO2 <=> ADP + Orthophosphate + Dethiobiotin (R03182, EC 6.3.3.3). Catalysed by dethiobiotin synthetase: bioD (ABFU83_16105).
5) Dethiobiotin => Biotin. Dethiobiotin + Sulfur donor + 2 S-Adenosyl-L-methionine + 2 e- + 2 H+ <=> Biotin + 2 L-Methionine + 2 5'-Deoxyadenosine (R01078, EC 2.8.1.6). Catalysed by biotin synthase: bioB (ABFU83_16135).

[Adenine ribonucleotide biosynthesis, IMP => ADP,ATP (module M00049, complete in this genome)]
1) IMP => N6-(1,2-Dicarboxyethyl)-AMP. Reaction R01135.
2) N6-(1,2-Dicarboxyethyl)-AMP => AMP. N6-(1,2-Dicarboxyethyl)-AMP <=> Fumarate + AMP (R01083, EC 4.3.2.2). Catalysed by adenylosuccinate lyase: purB (ABFU83_09870).
3) AMP => ADP. ATP + AMP <=> 2 ADP (R00127, EC 2.7.4.3). Catalysed by adenylate kinase: ABFU83_00870.
4) ADP => ATP. Reaction R00331.

[Siroheme biosynthesis, glutamyl-tRNA => siroheme (module M00846, partly present)]
1) L-Glutamyl-tRNA(Glu) => (S)-4-Amino-5-oxopentanoate. Reaction R04109 (hemA), as in step 2 of module M00121.
2) (S)-4-Amino-5-oxopentanoate => 5-Aminolevulinate. Reaction R02272 (hemL), as in step 3 of module M00121.
3) 5-Aminolevulinate => Porphobilinogen. Reaction R00036 (hemB), as in step 4 of module M00121.
4) Porphobilinogen => Hydroxymethylbilane. Reaction R00084 (hemC), as in step 5 of module M00121.
5) Hydroxymethylbilane => Uroporphyrinogen III. Reaction R03165.
6) Uroporphyrinogen III => Precorrin 2. 2 S-Adenosyl-L-methionine + Uroporphyrinogen III <=> 2 S-Adenosyl-L-homocysteine + Precorrin 2 (R03194, EC 2.1.1.107). Catalysed by uroporphyrin-III C-methyltransferase / precorrin-2 dehydrogenase / sirohydrochlorin ferrochelatase: cobA (ABFU83_04705).
7) Precorrin 2 => Sirohydrochlorin. Precorrin 2 + NAD+ <=> Sirohydrochlorin + NADH + H+ (R03947, EC 1.3.1.76). Catalysed by uroporphyrin-III C-methyltransferase / precorrin-2 dehydrogenase / sirohydrochlorin ferrochelatase: cobA.
8) Sirohydrochlorin => Siroheme. Siroheme + 2 H+ <=> Fe2+ + Sirohydrochlorin (R02864, EC 4.99.1.4). Catalysed by uroporphyrin-III C-methyltransferase / precorrin-2 dehydrogenase / sirohydrochlorin ferrochelatase: cobA.

[Thiamine biosynthesis, archaea, AIR (+ NAD+) => TMP/TPP (module M00896, partly present)]
1) Glycine + NAD+ => ADP-5-ethyl-4-methylthiazole-2-carboxylate. Reaction R12026.
2) ADP-5-ethyl-4-methylthiazole-2-carboxylate => 2-(2-Carboxy-4-methylthiazol-5-yl)ethyl phosphate. Reaction R10711.
3) New starting compound: Aminoimidazole ribotide => 4-Amino-2-methyl-5-(phosphooxymethyl)pyrimidine. Aminoimidazole ribotide + S-Adenosyl-L-methionine <=> 4-Amino-2-methyl-5-(phosphooxymethyl)pyrimidine + 5'-Deoxyadenosine + L-Methionine + Formate + CO (R03472, EC 4.1.99.17). Catalysed by phosphomethylpyrimidine synthase: thiC (ABFU83_16770).
4) 4-Amino-2-methyl-5-(phosphooxymethyl)pyrimidine => 4-Amino-5-hydroxymethyl-2-methylpyrimidine diphosphate. ATP + 4-Amino-2-methyl-5-(phosphooxymethyl)pyrimidine <=> ADP + 4-Amino-5-hydroxymethyl-2-methylpyrimidine diphosphate (R04509, EC 2.7.4.7). Catalysed by hydroxymethylpyrimidine/phosphomethylpyrimidine kinase: thiD (ABFU83_06550).
5) 4-Amino-5-hydroxymethyl-2-methylpyrimidine diphosphate + 2-(2-Carboxy-4-methylthiazol-5-yl)ethyl phosphate => Thiamin monophosphate. Reaction R10712.
6) Thiamin monophosphate => Thiamin diphosphate. ATP + Thiamin monophosphate <=> ADP + Thiamin diphosphate (R00617, EC 2.7.4.16). Catalysed by thiamine-monophosphate kinase: thiL (ABFU83_14185).

[Further reactions]
* Isochorismate => 2-Succinyl-5-enolpyruvyl-6-hydroxy-3-cyclohexene-1-carboxylate. Isochorismate + 2-Oxoglutarate <=> 2-Succinyl-5-enolpyruvyl-6-hydroxy-3-cyclohexene-1-carboxylate + CO2 (R08165, EC 2.2.1.9). Catalysed by 2-succinyl-5-enolpyruvyl-6-hydroxy-3-cyclohexene-1-carboxylate synthase: menD (ABFU83_06900).
* 2-Succinylbenzoate => 2-Succinylbenzoyl-CoA. ATP + 2-Succinylbenzoate + CoA <=> AMP + Diphosphate + 2-Succinylbenzoyl-CoA (R04030, EC 6.2.1.26). Catalysed by o-succinylbenzoate---CoA ligase: ABFU83_08645.
* 2-Succinylbenzoyl-CoA => 1,4-Dihydroxy-2-naphthoyl-CoA. 2-Succinylbenzoyl-CoA <=> 1,4-Dihydroxy-2-naphthoyl-CoA + H2O (R07263, EC 4.1.3.36). Catalysed by naphthoate synthase: ABFU83_06835.
* Malonyl-[acp] methyl ester => 3-Ketoglutaryl-[acp] methyl ester. Malonyl-[acp] methyl ester + Malonyl-[acyl-carrier protein] <=> 3-Ketoglutaryl-[acp] methyl ester + CO2 + Acyl-carrier protein (R10115, EC 2.3.1.179). Catalysed by 3-oxoacyl-[acyl-carrier-protein] synthase II: fabF (ABFU83_09580), fabF (ABFU83_14300).
* 3-Ketoglutaryl-[acp] methyl ester => 3-Hydroxyglutaryl-[acp] methyl ester. 3-Ketoglutaryl-[acp] methyl ester + NADPH + H+ <=> 3-Hydroxyglutaryl-[acp] methyl ester + NADP+ (R10116, EC 1.1.1.100). Catalysed by 3-oxoacyl-[acyl-carrier protein] reductase: fabG (ABFU83_06640).
* Glutaryl-[acp] methyl ester => 3-Ketopimeloyl-[acp] methyl ester. Glutaryl-[acp] methyl ester + Malonyl-[acyl-carrier protein] <=> 3-Ketopimeloyl-[acp] methyl ester + CO2 + Acyl-carrier protein (R10119, EC 2.3.1.179). Catalysed by 3-oxoacyl-[acyl-carrier-protein] synthase II: fabF.
* 3-Ketopimeloyl-[acp] methyl ester => 3-Hydroxypimeloyl-[acp] methyl ester. 3-Ketopimeloyl-[acp] methyl ester + NADPH + H+ <=> 3-Hydroxypimeloyl-[acp] methyl ester + NADP+ (R10120, EC 1.1.1.100). Catalysed by 3-oxoacyl-[acyl-carrier protein] reductase: fabG.
* GTP => 2,5-Diamino-6-(5-phospho-D-ribosylamino)pyrimidin-4(3H)-one. GTP + 4 H2O <=> Formate + 2,5-Diamino-6-(5-phospho-D-ribosylamino)pyrimidin-4(3H)-one + 2 Orthophosphate (R00425, EC 3.5.4.25). Catalysed by 3,4-dihydroxy 2-butanone 4-phosphate synthase / GTP cyclohydrolase II: ribB (ABFU83_08790).
* 2,5-Diamino-6-(5-phospho-D-ribosylamino)pyrimidin-4(3H)-one => 5-Amino-6-(5'-phosphoribosylamino)uracil. 2,5-Diamino-6-(5-phospho-D-ribosylamino)pyrimidin-4(3H)-one + H2O <=> 5-Amino-6-(5'-phosphoribosylamino)uracil + Ammonia (R03459, EC 3.5.4.26). Catalysed by diaminohydroxyphosphoribosylaminopyrimidine deaminase / 5-amino-6-(5-phosphoribosylamino)uracil reductase: ribD (ABFU83_11505).
* 5-Amino-6-(5'-phosphoribosylamino)uracil => 5-Amino-6-(5'-phospho-D-ribitylamino)uracil. 5-Amino-6-(5'-phospho-D-ribitylamino)uracil + NADP+ <=> 5-Amino-6-(5'-phosphoribosylamino)uracil + NADPH + H+ (R03458, EC 1.1.1.193). Catalysed by diaminohydroxyphosphoribosylaminopyrimidine deaminase / 5-amino-6-(5-phosphoribosylamino)uracil reductase: ribD.
* D-Ribulose 5-phosphate => L-3,4-Dihydroxybutan-2-one 4-phosphate. D-Ribulose 5-phosphate <=> L-3,4-Dihydroxybutan-2-one 4-phosphate + Formate (R07281, EC 4.1.99.12). Catalysed by 3,4-dihydroxy 2-butanone 4-phosphate synthase / GTP cyclohydrolase II: ribB.
* 5-Amino-6-(1-D-ribitylamino)uracil + L-3,4-Dihydroxybutan-2-one 4-phosphate => 6,7-Dimethyl-8-(D-ribityl)lumazine. 5-Amino-6-(1-D-ribitylamino)uracil + L-3,4-Dihydroxybutan-2-one 4-phosphate <=> 6,7-Dimethyl-8-(D-ribityl)lumazine + 2 H2O + Orthophosphate (R04457, EC 2.5.1.78). Catalysed by 6,7-dimethyl-8-ribityllumazine synthase: ribH (ABFU83_01870).
* L-Tyrosine => Iminoglycine. L-Tyrosine + S-Adenosyl-L-methionine + Reduced acceptor <=> Iminoglycine + 4-Cresol + 5'-Deoxyadenosine + L-Methionine + Acceptor (R10246, EC 4.1.99.19). Catalysed by 2-iminoacetate synthase: thiH (ABFU83_16750).
* Demethylmenaquinol => Menaquinol. Demethylmenaquinol + S-Adenosyl-L-methionine <=> Menaquinol + S-Adenosyl-L-homocysteine (R09736, EC 2.1.1.163). Catalysed by demethylmenaquinone methyltransferase / 2-methoxy-6-polyprenyl-1,4-benzoquinol methylase: ubiE (ABFU83_00075).
* 2-Methoxy-6-all-trans-polyprenyl-1,4-benzoquinol => 5-Methoxy-2-methyl-3-(all-trans-polyprenyl)benzene-1,4-diol. S-Adenosyl-L-methionine + 2-Methoxy-6-all-trans-polyprenyl-1,4-benzoquinol <=> S-Adenosyl-L-homocysteine + 5-Methoxy-2-methyl-3-(all-trans-polyprenyl)benzene-1,4-diol (R09737, EC 2.1.1.201). Catalysed by demethylmenaquinone methyltransferase / 2-methoxy-6-polyprenyl-1,4-benzoquinol methylase: ubiE.
* Coproporphyrin III => Fe-coproporphyrin III. Fe-coproporphyrin III + 2 H+ <=> Coproporphyrin III + Fe2+ (R11329, EC 4.99.1.9). Catalysed by protoporphyrin/coproporphyrin ferrochelatase: hemH.
* 3-Hydroxy-L-kynurenine => 3-Hydroxyanthranilate. 3-Hydroxy-L-kynurenine + H2O <=> 3-Hydroxyanthranilate + L-Alanine (R02668, EC 3.7.1.3). Catalysed by kynureninase: kynU (ABFU83_00315).
* 7,8-Dihydroneopterin => 6-(Hydroxymethyl)-7,8-dihydropterin. 7,8-Dihydroneopterin <=> Glycolaldehyde + 6-(Hydroxymethyl)-7,8-dihydropterin (R03504, EC 4.1.2.25). Catalysed by 7,8-dihydroneopterin aldolase/epimerase/oxygenase: folB (ABFU83_15275).
* 6-(Hydroxymethyl)-7,8-dihydropterin => Dihydropteroate. 6-(Hydroxymethyl)-7,8-dihydropterin + 4-Aminobenzoate <=> Dihydropteroate + H2O (R03066, EC 2.5.1.15). Catalysed by dihydropteroate synthase: folP (ABFU83_10660).
* 6-Hydroxymethyl-7,8-dihydropterin diphosphate => Dihydropteroate. 6-Hydroxymethyl-7,8-dihydropterin diphosphate + 4-Aminobenzoate <=> Diphosphate + Dihydropteroate (R03067, EC 2.5.1.15). Catalysed by dihydropteroate synthase: folP.
* Dihydropteroate => Dihydrofolate. ATP + Dihydropteroate + L-Glutamate <=> ADP + Orthophosphate + Dihydrofolate (R02237, EC 6.3.2.12, 6.3.2.17). Catalysed by dihydrofolate synthase / folylpolyglutamate synthase: ABFU83_00500.
* 2-Oxo-3-hydroxy-4-phosphobutanoate <=> O-Phospho-4-hydroxy-L-threonine. O-Phospho-4-hydroxy-L-threonine + 2-Oxoglutarate <=> 2-Oxo-3-hydroxy-4-phosphobutanoate + L-Glutamate (R05085, EC 2.6.1.52). Catalysed by phosphoserine aminotransferase: serC (ABFU83_10550).
* Pyridoxine phosphate => Pyridoxal phosphate. Pyridoxine phosphate + Oxygen <=> Hydrogen peroxide + Pyridoxal phosphate (R00278, EC 1.4.3.5). Catalysed by pyridoxamine 5'-phosphate oxidase: pdxH (ABFU83_05965).
* Pantetheine 4'-phosphate => Dephospho-CoA. ATP + Pantetheine 4'-phosphate <=> Diphosphate + Dephospho-CoA (R03035, EC 2.7.7.3). Catalysed by pantetheine-phosphate adenylyltransferase: coaD (ABFU83_04240).
* L-Glutamine => Carbamoyl phosphate. 2 ATP + L-Glutamine + HCO3- + H2O <=> 2 ADP + Orthophosphate + L-Glutamate + Carbamoyl phosphate (R00575, EC 6.3.5.5). Catalysed by carbamoyl-phosphate synthase large subunit: carB (ABFU83_10985); carbamoyl-phosphate synthase small subunit: carA (ABFU83_01150).
* Orotate + 5-Phospho-alpha-D-ribose 1-diphosphate => Orotidine 5'-phosphate. Orotidine 5'-phosphate + Diphosphate <=> Orotate + 5-Phospho-alpha-D-ribose 1-diphosphate (R01870, EC 2.4.2.10). Catalysed by orotate phosphoribosyltransferase: pyrE (ABFU83_04220).
* Orotidine 5'-phosphate => UMP. Orotidine 5'-phosphate <=> UMP + CO2 (R00965, EC 4.1.1.23). Catalysed by orotidine-5'-phosphate decarboxylase: pyrF (ABFU83_03045).
* Dephospho-CoA => CoA. ATP + Dephospho-CoA <=> ADP + CoA (R00130, EC 2.7.1.24). Catalysed by dephospho-CoA kinase: coaE (ABFU83_10190).
* GTP => (8S)-3',8-Cyclo-7,8-dihydroguanosine 5'-triphosphate. GTP + S-Adenosyl-L-methionine + Reduced acceptor <=> (8S)-3',8-Cyclo-7,8-dihydroguanosine 5'-triphosphate + 5'-Deoxyadenosine + L-Methionine + Acceptor (R09394, EC 4.1.99.22). Catalysed by GTP 3',8-cyclase: moaA (ABFU83_07710).
* 8-Amino-7-(carboxyamino)nonanoate => Dethiobiotin. 8-Amino-7-(carboxyamino)nonanoate + ATP <=> Dethiobiotin + ADP + Orthophosphate (R12934, EC 6.3.3.3). Catalysed by dethiobiotin synthetase: bioD.
* UMP <=> UDP. ATP + UMP <=> ADP + UDP (R00158, EC 2.7.4.22). Catalysed by uridylate kinase: pyrH (ABFU83_13480).
* Tetrahydrofolate => 5,10-Methylenetetrahydrofolate. 5,10-Methylenetetrahydrofolate + Glycine + H2O <=> Tetrahydrofolate + L-Serine (R00945, EC 2.1.2.1). Catalysed by glycine hydroxymethyltransferase: glyA (ABFU83_08405).
* Chorismate => 4-Amino-4-deoxychorismate. Chorismate + L-Glutamine <=> 4-Amino-4-deoxychorismate + L-Glutamate (R01716, EC 2.6.1.85). Catalysed by para-aminobenzoate synthetase component I: ABFU83_07770.
* Heme => Heme O. Heme + H2O + trans,trans-Farnesyl diphosphate <=> Heme O + Diphosphate (R07411, EC 2.5.1.141). Catalysed by heme o synthase: cyoE (ABFU83_17075).
* GTP => 7,8-Dihydroneopterin 3'-triphosphate. GTP + H2O <=> 7,8-Dihydroneopterin 3'-triphosphate + Formate (R00424, EC 3.5.4.16). Catalysed by GTP cyclohydrolase IA: folE (ABFU83_08300).
* Tetrahydrofolate <=> THF-L-glutamate. ATP + Tetrahydrofolate + L-Glutamate <=> ADP + Orthophosphate + THF-L-glutamate (R00942, EC 6.3.2.17). Catalysed by dihydrofolate synthase / folylpolyglutamate synthase: ABFU83_00500.
* 4-Amino-5-hydroxymethyl-2-methylpyrimidine => 4-Amino-2-methyl-5-(phosphooxymethyl)pyrimidine. ATP + 4-Amino-5-hydroxymethyl-2-methylpyrimidine <=> ADP + 4-Amino-2-methyl-5-(phosphooxymethyl)pyrimidine (R03471, EC 2.7.1.49). Catalysed by hydroxymethylpyrimidine/phosphomethylpyrimidine kinase: thiD.
* Enzyme N6-(dihydrolipoyl)lysine <=> Enzyme N6-(lipoyl)lysine. Enzyme N6-(dihydrolipoyl)lysine + NAD+ <=> Enzyme N6-(lipoyl)lysine + NADH + H+ (R07618, EC 1.8.1.4). Catalysed by dihydrolipoyl dehydrogenase: lpdA (ABFU83_05745), lpdA (ABFU83_08360).
* L-Methionine => S-Adenosyl-L-methionine. Orthophosphate + Diphosphate + S-Adenosyl-L-methionine <=> ATP + L-Methionine + H2O (R00177, EC 2.5.1.6). Catalysed by S-adenosylmethionine synthetase: metK (ABFU83_00175).
* 3-(4-Hydroxyphenyl)pyruvate => Homogentisate. 3-(4-Hydroxyphenyl)pyruvate + Oxygen <=> Homogentisate + CO2 (R02521, EC 1.13.11.27). Catalysed by 4-hydroxyphenylpyruvate dioxygenase: hppD (ABFU83_15805).
* THF-polyglutamate <=> THF-polyglutamate. ATP + THF-polyglutamate(n) + L-Glutamate <=> ADP + Orthophosphate + THF-polyglutamate(n+1) (R04241, EC 6.3.2.17). Catalysed by dihydrofolate synthase / folylpolyglutamate synthase: ABFU83_00500.

[Modules complete in this genome]
* Adenine ribonucleotide biosynthesis, IMP => ADP,ATP (M00049)
* NAD biosynthesis, aspartate => quinolinate => NAD (M00115)
* Pantothenate biosynthesis, valine/L-aspartate => pantothenate (M00119)
* Coenzyme A biosynthesis, pantothenate => CoA (M00120)
* Heme biosynthesis, plants and bacteria, glutamate => heme (M00121)
* Biotin biosynthesis, pimeloyl-ACP/CoA => biotin (M00123)
* Lipoic acid biosynthesis, plants and bacteria, octanoyl-ACP => dihydrolipoyl-E2/H (M00881)
